Reactions with no subsystem in Homo sapiens (part 47 of 108)
Subsystem of ecHuman-integrated (HanhanXioyoge/ECOMAP), a genome-scale metabolic model of Homo sapiens. It holds 26638 reactions and 2328 genes.

11167. Ubiquinone Biosynthesis Coq7, EC 3.1.1.1
   H+ + NADPH + O2 + 2-Decaprenyl-6-Methoxy-3-Methyl-1,4-Benzoquinone => H2O + NADP+ + 2-Decaprenyl-5-Hydroxy-6-Methoxy-3-Methyl-1,4-Benzoquinone  (mitochondria)
   Genes: COQ7

11168. Methyltransferase Coq3
   SAM + 2-Decaprenyl-5-Hydroxy-6-Methoxy-3-Methyl-1,4-Benzoquinone => H+ + SAH + ubiquinone  (mitochondria)
   Genes: COQ3

11169. MAR06907, EC 1.14.13.-
   2-methoxy-6-(all-trans-decaprenyl)phenol + H+ + NADPH + O2 => 2-methoxy-6-all trans-decaprenyl-2-methoxy-1,4-benzoquinol + H2O + NADP+  (mitochondria)
   Genes: COQ6

11170. MAR06908, EC 2.1.1.201
   2-methoxy-6-all trans-decaprenyl-2-methoxy-1,4-benzoquinol + SAM => 6-methoxy-3-methyl-2-all-trans-decaprenyl-1,4-benzoquinol + H+ + SAH  (mitochondria)
   Genes: COQ5

11171. MAR06909, EC 1.14.-.-
   6-methoxy-3-methyl-2-all-trans-decaprenyl-1,4-benzoquinol + H+ + NADPH + O2 => 3-demethylubiquinol-10 + H2O + NADP+  (mitochondria)
   Genes: COQ7

11172. MAR06910, EC 2.1.1.64
   3-demethylubiquinol-10 + SAM => H+ + SAH + ubiquinol  (mitochondria)
   Genes: COQ3

11173. MAR06904, EC 1.14.13.-
   3-decaprenyl-4-hydroxybenzoate + H+ + NADPH + O2 => 3,4-dihydroxy-5-all-trans-decaprenylbenzoate + H2O + NADP+  (mitochondria)
   Genes: COQ6

11174. L-tyrosine:2-oxoglutarate aminotransferase, EC 2.6.1.5, 2.6.1.57, 2.6.1.1
   AKG + tyrosine => 4-hydroxyphenylpyruvate + glutamate  (mitochondria)
   Genes: TAT

11175. L-cysteate:2-oxoglutarate aminotransferase (reversible), EC 2.6.1.1, 2.6.1.3
   AKG + L-cysteate => 3-sulfopyruvate + glutamate  (mitochondria)
   Genes: GOT2

11176. (R)-2-hydroxyacid:NAD+ oxidoreductase (reversible), EC 1.1.1.37
   3-sulfopyruvate + H+ + NADH => (S)-3-sulfolactate + NAD+  (mitochondria)
   Genes: MDH2

11177. (R)-2-hydroxyacid:NAD+ oxidoreductase, EC 1.1.1.37
   (S)-3-sulfolactate + NAD+ => 3-sulfopyruvate + H+ + NADH  (mitochondria)
   Genes: MDH2

11178. L-3-amino-isobutanoate:2-oxoglutarate aminotransferase (reversible), EC 2.6.1.22
   AKG + L-3-amino-isobutanoate => 2-methyl-3-oxopropanoate + glutamate  (mitochondria)
   Genes: ABAT

11179. L-Cysteine:2-oxoglutarate aminotransferase, EC 2.6.1.1
   AKG + cysteine => glutamate + mercaptopyruvate  (mitochondria)
   Genes: GOT2

11180. MAR20013, EC 1.1.99.24
   AKG + (S)-3-hydroxybutanoate => acetoacetate + (R)-2-hydroxyglutarate  (mitochondria)
   Genes: ADHFE1

11181. succinate-semialdehyde:NAD+ oxidoreductase, EC 1.2.1.24, 1.2.1.16
   H2O + NAD+ + succinate semialdehyde => 2 H+ + NADH + succinate  (mitochondria)
   Genes: ALDH5A1

11182. succinate-semialdehyde:NADP+ oxidoreductase, EC 1.2.1.16
   H2O + NADP+ + succinate semialdehyde => 2 H+ + NADPH + succinate  (mitochondria)
   Genes: LDHA

11183. Formation of 4-Hydroxy-Butyrate, EC 2.3.1.9
   H+ + NADH + succinate semialdehyde => NAD+ + 4-Hydroxy-Butyrate  (mitochondria)

11184. isocitrate hydro-lyase (cis-aconitate-forming) (reversible), EC 4.2.1.3
   isocitrate => cis-aconitate + H2O  (mitochondria)
   Genes: ACO2

11185. MAR13087, EC 4.1.1.6
   cis-aconitate + H+ => CO2 + itaconate  (mitochondria)
   Genes: ACOD1

11186. Itaconate:CoA ligase (GDP-forming), EC 6.2.1.5
   CoA + GTP + itaconate => GDP + itaconyl-CoA + Pi  (mitochondria)
   Genes: SUCLG1 and SUCLG2

11187. Itaconate:CoA ligase (GDP-forming) (reversible), EC 6.2.1.5
   GDP + itaconyl-CoA + Pi => CoA + GTP + itaconate  (mitochondria)
   Genes: SUCLG1 and SUCLG2

11188. Itaconate:CoA ligase (GDP-forming), EC 6.2.1.5
   CoA + GTP + itaconate => GDP + itaconyl-CoA + Pi  (mitochondria)
   Genes: SUCLA2 and SUCLG1

11189. Itaconate:CoA ligase (GDP-forming) (reversible), EC 6.2.1.5
   GDP + itaconyl-CoA + Pi => CoA + GTP + itaconate  (mitochondria)
   Genes: SUCLA2 and SUCLG1

11190. Itaconate:CoA ligase (ADP-forming) (reversible), EC 6.2.1.5
   ATP + CoA + itaconate => ADP + itaconyl-CoA + Pi  (mitochondria)
   Genes: SUCLG1 and SUCLG2

11191. Itaconate:CoA ligase (ADP-forming), EC 6.2.1.5
   ADP + itaconyl-CoA + Pi => ATP + CoA + itaconate  (mitochondria)
   Genes: SUCLG1 and SUCLG2

11192. Itaconate:CoA ligase (ADP-forming) (reversible), EC 6.2.1.5
   ATP + CoA + itaconate => ADP + itaconyl-CoA + Pi  (mitochondria)
   Genes: SUCLA2 and SUCLG1

11193. Itaconate:CoA ligase (ADP-forming), EC 6.2.1.5
   ADP + itaconyl-CoA + Pi => ATP + CoA + itaconate  (mitochondria)
   Genes: SUCLA2 and SUCLG1

11194. (3S)-citramalyl-CoA hydro-lyase (itaconyl-CoA-forming), EC 4.2.1.56
   H2O + itaconyl-CoA => (3S)-citramalyl-CoA  (mitochondria)
   Genes: AUH

11195. MAR08665, EC 4.2.1.56
   (3S)-citramalyl-CoA => H2O + mesaconyl-CoA  (mitochondria)

11196. (reversible), EC 4.2.1.56
   H2O + mesaconyl-CoA => (3S)-citramalyl-CoA  (mitochondria)

11197. (3S)-citramalyl-CoA pyruvate-lyase (acetyl-CoA-forming), EC 4.1.3.25
   (3S)-citramalyl-CoA => acetyl-CoA + pyruvate  (mitochondria)
   Genes: CLYBL

11198. MAR08667_EXP_1, EC 6.2.1.5
   ADP + mesaconyl-CoA + Pi => ATP + CoA + mesaconate  (mitochondria)
   Genes: SUCLG1 and SUCLG2

11199. (reversible), EC 6.2.1.5
   ATP + CoA + mesaconate => ADP + mesaconyl-CoA + Pi  (mitochondria)
   Genes: SUCLG1 and SUCLG2

11200. MAR08667_EXP_2, EC 6.2.1.5
   ADP + mesaconyl-CoA + Pi => ATP + CoA + mesaconate  (mitochondria)
   Genes: SUCLA2 and SUCLG1

11201. (reversible), EC 6.2.1.5
   ATP + CoA + mesaconate => ADP + mesaconyl-CoA + Pi  (mitochondria)
   Genes: SUCLA2 and SUCLG1

11202. (reversible), EC 6.2.1.5
   GDP + mesaconyl-CoA + Pi => CoA + GTP + mesaconate  (mitochondria)
   Genes: SUCLG1 and SUCLG2

11203. MAR08668_EXP_1, EC 6.2.1.5
   CoA + GTP + mesaconate => GDP + mesaconyl-CoA + Pi  (mitochondria)
   Genes: SUCLG1 and SUCLG2

11204. (reversible), EC 6.2.1.5
   GDP + mesaconyl-CoA + Pi => CoA + GTP + mesaconate  (mitochondria)
   Genes: SUCLA2 and SUCLG1

11205. MAR08668_EXP_2, EC 6.2.1.5
   CoA + GTP + mesaconate => GDP + mesaconyl-CoA + Pi  (mitochondria)
   Genes: SUCLA2 and SUCLG1

11206. MAR08669
   H2O + mesaconyl-CoA => acetyl-CoA + pyruvate  (mitochondria)

11207. Sulfite:oxygen oxidoreductase, EC 1.8.3.1
   H2O + O2 + sulfite => H2O2 + sulfate  (mitochondria)
   Genes: SUOX

11208. thiosulfate:cyanide sulfurtranserase (reversible), EC 2.8.1.1
   H+ + sulfite + thiocyanate => hydrogen-cyanide + thiosulfate  (mitochondria)
   Genes: MPST

11209. thiosulfate:cyanide sulfurtranserase, EC 2.8.1.1
   hydrogen-cyanide + thiosulfate => H+ + sulfite + thiocyanate  (mitochondria)
   Genes: MPST

11210. thiosulfate:cyanide sulfurtranserase (reversible), EC 2.8.1.1
   H+ + sulfite + thiocyanate => hydrogen-cyanide + thiosulfate  (mitochondria)
   Genes: TST

11211. thiosulfate:cyanide sulfurtranserase, EC 2.8.1.1
   hydrogen-cyanide + thiosulfate => H+ + sulfite + thiocyanate  (mitochondria)
   Genes: TST

11212. L-Proline:NAD+ 5-oxidoreductase, EC 1.5.1.2
   1-pyrroline-5-carboxylate + 2 H+ + NADH => NAD+ + proline  (mitochondria)
   Genes: PYCR2

11213. L-proline:(acceptor) oxidoreductase, EC 1.5.99.8
   FAD + proline => 1-pyrroline-5-carboxylate + FADH2 + H+  (mitochondria)
   Genes: PRODH

11214. L-Proline:NAD+ 5-oxidoreductase, EC 1.5.1.2
   1-pyrroline-5-carboxylate + 2 H+ + NADH => NAD+ + proline  (mitochondria)
   Genes: PYCR1

11215. L-proline:(acceptor) oxidoreductase, EC 1.5.99.8
   FAD + proline => 1-pyrroline-5-carboxylate + FADH2 + H+  (mitochondria)
   Genes: PRODH2

11216. L-Proline:NADP+ 5-oxidoreductase, EC 1.5.1.2
   1-pyrroline-5-carboxylate + 2 H+ + NADPH => NADP+ + proline  (mitochondria)
   Genes: PYCR2

11217. L-Proline:NADP+ 5-oxidoreductase, EC 1.5.1.2
   1-pyrroline-5-carboxylate + 2 H+ + NADPH => NADP+ + proline  (mitochondria)
   Genes: PYCR1

11218. Carbamoyl-phosphate:L-ornithine carbamoyltransferase (reversible), EC 2.1.3.3
   carbamoyl-phosphate + ornithine => citrulline + H+ + Pi  (mitochondria)
   Genes: OTC

11219. Carbamoyl-phosphate:L-ornithine carbamoyltransferase, EC 2.1.3.3
   citrulline + H+ + Pi => carbamoyl-phosphate + ornithine  (mitochondria)
   Genes: OTC

11220. MAR08654, EC 6.3.4.16
   2 ATP + HCO3- + NH3 => 2 ADP + carbamoyl-phosphate + H+ + Pi  (mitochondria)
   Genes: CPS1

11221. (reversible), EC 6.4.1.4
   2-methylglutaconyl-CoA + H2O => 2-methylglutaconic acid + CoA + H+  (mitochondria)
   Genes: MCCC1 and MCCC2

11222. MAR06927, EC 6.4.1.4
   2-methylglutaconic acid + CoA + H+ => 2-methylglutaconyl-CoA + H2O  (mitochondria)
   Genes: MCCC1 and MCCC2

11223. 5,6,7,8-tetrahydrofolate:NADP+ oxidoreductase (reversible), EC 1.5.1.3
   NADP+ + THF => dihydrofolate + H+ + NADPH  (mitochondria)
   Genes: DHFR2

11224. 5,6,7,8-tetrahydrofolate:NADP+ oxidoreductase, EC 1.5.1.3
   dihydrofolate + H+ + NADPH => NADP+ + THF  (mitochondria)
   Genes: DHFR2

11225. 5,6,7,8-tetrahydrofolate:NADP+ oxidoreductase (reversible), EC 1.5.1.3
   NADP+ + THF => dihydrofolate + H+ + NADPH  (mitochondria)
   Genes: DHFR

11226. 5,6,7,8-tetrahydrofolate:NADP+ oxidoreductase, EC 1.5.1.3
   dihydrofolate + H+ + NADPH => NADP+ + THF  (mitochondria)
   Genes: DHFR

11227. Formate:tetrahydrofolate ligase (ADP-forming), EC 3.5.4.9, 6.3.4.3
   ATP + formate + THF => 10-formyl-THF + ADP + Pi  (mitochondria)
   Genes: MTHFD2

11228. Formate:tetrahydrofolate ligase (ADP-forming), EC 3.5.4.9, 6.3.4.3
   ATP + formate + THF => 10-formyl-THF + ADP + Pi  (mitochondria)
   Genes: MTHFD1L

11229. Formate:tetrahydrofolate ligase (ADP-forming), EC 3.5.4.9, 6.3.4.3
   ATP + formate + THF => 10-formyl-THF + ADP + Pi  (mitochondria)
   Genes: MTHFD2L

11230. MAR08432, EC 1.5.8.3
   FAD + sarcosine + THF => 5,10-methylene-THF + FADH2 + glycine  (mitochondria)
   Genes: SARDH

11231. MAR04657_EXP_1, EC 2.3.1.37
   2-amino-3-oxoadipate + H+ => 5-aminolevulinate + CO2  (mitochondria)
   Genes: ALAS1

11232. MAR04657_EXP_2, EC 2.3.1.37
   2-amino-3-oxoadipate + H+ => 5-aminolevulinate + CO2  (mitochondria)
   Genes: ALAS2

11233. MAR04657_EXP_3, EC 2.3.1.37
   2-amino-3-oxoadipate + H+ => 5-aminolevulinate + CO2  (mitochondria)
   Genes: CPNE7

11234. (reversible), EC 1.3.8.5, 1.3.8.1, 1.3.99.12
   FAD + isobutyryl-CoA => FADH2 + methacrylyl-CoA  (mitochondria)
   Genes: ACADS

11235. MAR03752_EXP_1, EC 1.3.8.5, 1.3.8.1, 1.3.99.12
   FADH2 + methacrylyl-CoA => FAD + isobutyryl-CoA  (mitochondria)
   Genes: ACADS

11236. (reversible), EC 1.3.8.5, 1.3.8.1, 1.3.99.12
   FAD + isobutyryl-CoA => FADH2 + methacrylyl-CoA  (mitochondria)
   Genes: ACADSB

11237. MAR03752_EXP_2, EC 1.3.8.5, 1.3.8.1, 1.3.99.12
   FADH2 + methacrylyl-CoA => FAD + isobutyryl-CoA  (mitochondria)
   Genes: ACADSB

11238. (S)-3-Hydroxyisobutyryl-CoA hydro-lyase, EC 4.2.1.17
   H2O + methacrylyl-CoA => 3-hydroxyisobutyryl-CoA  (mitochondria)
   Genes: ECHS1

11239. 3-Hydroxy-2-methylpropanoyl-CoA hydrolase, EC 3.1.2.4
   3-hydroxyisobutyryl-CoA + H2O => 3-hydroxyisobutyrate + CoA + H+  (mitochondria)
   Genes: HIBCH

11240. 3-Hydroxy-2-methylpropanoate:NAD+ oxidoreductase, EC 1.1.1.31, 1.1.1.35
   3-hydroxyisobutyrate + NAD+ => 2-methyl-3-oxopropanoate + H+ + NADH  (mitochondria)
   Genes: HSD17B10

11241. 3-Hydroxy-2-methylpropanoate:NAD+ oxidoreductase, EC 1.1.1.31, 1.1.1.35
   3-hydroxyisobutyrate + NAD+ => 2-methyl-3-oxopropanoate + H+ + NADH  (mitochondria)
   Genes: HIBADH

11242. 3-Hydroxy-2-methylpropanoate:NAD+ oxidoreductase, EC 1.1.1.31, 1.1.1.35
   3-hydroxyisobutyrate + NAD+ => 2-methyl-3-oxopropanoate + H+ + NADH  (mitochondria)
   Genes: HADH

11243. Formation of 2-Methyl-3-Oxo-Valerate
   H2O + 2-Methyl-3-Oxo-Valeryl Coenzyme A => CoA + H+ + 2-Methyl-3-Oxo-Valerate  (mitochondria)

11244. (2S,3S)-3-hydroxy-2-methylbutanoyl-CoA:NAD+ oxidoreductase (reversible), EC 1.1.1.178, 1.1.1.35
   2-methylacetoacetyl-CoA + H+ + NADH => (S)-3-hydroxy-2-methylbutyryl-CoA + NAD+  (mitochondria)
   Genes: HSD17B10

11245. (2S,3S)-3-hydroxy-2-methylbutanoyl-CoA:NAD+ oxidoreductase, EC 1.1.1.178, 1.1.1.35
   (S)-3-hydroxy-2-methylbutyryl-CoA + NAD+ => 2-methylacetoacetyl-CoA + H+ + NADH  (mitochondria)
   Genes: HADH

11246. (2S,3S)-3-hydroxy-2-methylbutanoyl-CoA:NAD+ oxidoreductase (reversible), EC 1.1.1.178, 1.1.1.35
   2-methylacetoacetyl-CoA + H+ + NADH => (S)-3-hydroxy-2-methylbutyryl-CoA + NAD+  (mitochondria)
   Genes: HADH

11247. Formation of 2-Methyl-3-Hydroxy-Butyrate
   (S)-3-hydroxy-2-methylbutyryl-CoA + H2O => CoA + H+ + 2-Methyl-3-Hydroxy-Butyrate  (mitochondria)

11248. 3-hydroxypropionyl-CoA:NADP+ oxidoreductase, EC 1.1.1.-
   3-hydroxypropionyl-CoA + NADP+ => H+ + NADPH + 3-oxopropionyl-CoA  (mitochondria)
   Genes: HSD17B14

11249. 3-oxopropionyl-CoA:NAD+ oxidoreductase (reversible)
   H2O + NADP+ + 3-oxopropionyl-CoA => 2 H+ + malonyl-CoA + NADPH  (mitochondria)

11250. Malonyl Coenzyme A-Acp Transacylase, Mitochondrial, EC 2.3.1.39
   [ACP] + malonyl-CoA => CoA + malonyl-[ACP]  (mitochondria)
   Genes: MCAT

11251. Malonyl Coenzyme A-Acp Transacylase, Mitochondrial (reversible), EC 2.3.1.39
   CoA + malonyl-[ACP] => [ACP] + malonyl-CoA  (mitochondria)
   Genes: MCAT

11252. malonyl-CoA carboxy-lyase (acetyl-CoA-forming), EC 4.1.1.9
   H+ + malonyl-CoA => acetyl-CoA + CO2  (mitochondria)
   Genes: MLYCD

11253. 3-oxopropionyl-CoA:NAD+ oxidoreductase
   2 H+ + malonyl-CoA + NADPH => H2O + NADP+ + 3-oxopropionyl-CoA  (mitochondria)

11254. 3-hydroxypropionyl-CoA:NADP+ oxidoreductase (reversible), EC 1.1.1.-
   H+ + NADPH + 3-oxopropionyl-CoA => 3-hydroxypropionyl-CoA + NADP+  (mitochondria)
   Genes: HSD17B14

11255. 3-hydroxypropionyl-CoA:NADP+ oxidoreductase, EC 1.1.1.-
   3-hydroxypropionyl-CoA + NADP+ => H+ + NADPH + 3-oxopropionyl-CoA  (mitochondria)
   Genes: RDH13

11256. 3-hydroxypropionyl-CoA:NADP+ oxidoreductase (reversible), EC 1.1.1.-
   H+ + NADPH + 3-oxopropionyl-CoA => 3-hydroxypropionyl-CoA + NADP+  (mitochondria)
   Genes: RDH13

11257. 3-hydroxypropionyl-CoA:NADP+ oxidoreductase, EC 1.1.1.-
   3-hydroxypropionyl-CoA + NADP+ => H+ + NADPH + 3-oxopropionyl-CoA  (mitochondria)
   Genes: BDH2

11258. 3-hydroxypropionyl-CoA:NADP+ oxidoreductase (reversible), EC 1.1.1.-
   H+ + NADPH + 3-oxopropionyl-CoA => 3-hydroxypropionyl-CoA + NADP+  (mitochondria)
   Genes: BDH2

11259. 3-hydroxypropionyl-CoA:NADP+ oxidoreductase, EC 1.1.1.-
   3-hydroxypropionyl-CoA + NADP+ => H+ + NADPH + 3-oxopropionyl-CoA  (mitochondria)
   Genes: HSD11B1L

11260. 3-hydroxypropionyl-CoA:NADP+ oxidoreductase (reversible), EC 1.1.1.-
   H+ + NADPH + 3-oxopropionyl-CoA => 3-hydroxypropionyl-CoA + NADP+  (mitochondria)
   Genes: HSD11B1L

11261. 3-hydroxypropionyl-CoA:NADP+ oxidoreductase, EC 1.1.1.-
   3-hydroxypropionyl-CoA + NADP+ => H+ + NADPH + 3-oxopropionyl-CoA  (mitochondria)
   Genes: SDR9C7

11262. 3-hydroxypropionyl-CoA:NADP+ oxidoreductase (reversible), EC 1.1.1.-
   H+ + NADPH + 3-oxopropionyl-CoA => 3-hydroxypropionyl-CoA + NADP+  (mitochondria)
   Genes: SDR9C7

11263. 3-hydroxypropionyl-CoA:NADP+ oxidoreductase, EC 1.1.1.-
   3-hydroxypropionyl-CoA + NADP+ => H+ + NADPH + 3-oxopropionyl-CoA  (mitochondria)
   Genes: SDR16C5

11264. 3-hydroxypropionyl-CoA:NADP+ oxidoreductase (reversible), EC 1.1.1.-
   H+ + NADPH + 3-oxopropionyl-CoA => 3-hydroxypropionyl-CoA + NADP+  (mitochondria)
   Genes: SDR16C5

11265. 3-hydroxypropionyl-CoA:NADP+ oxidoreductase, EC 1.1.1.-
   3-hydroxypropionyl-CoA + NADP+ => H+ + NADPH + 3-oxopropionyl-CoA  (mitochondria)
   Genes: HSD11B2

11266. 3-hydroxypropionyl-CoA:NADP+ oxidoreductase (reversible), EC 1.1.1.-
   H+ + NADPH + 3-oxopropionyl-CoA => 3-hydroxypropionyl-CoA + NADP+  (mitochondria)
   Genes: HSD11B2

11267. 3-hydroxypropionyl-CoA:NADP+ oxidoreductase, EC 1.1.1.-
   3-hydroxypropionyl-CoA + NADP+ => H+ + NADPH + 3-oxopropionyl-CoA  (mitochondria)
   Genes: SDR42E2

11268. 3-hydroxypropionyl-CoA:NADP+ oxidoreductase (reversible), EC 1.1.1.-
   H+ + NADPH + 3-oxopropionyl-CoA => 3-hydroxypropionyl-CoA + NADP+  (mitochondria)
   Genes: SDR42E2

11269. 3-hydroxypropionyl-CoA:NADP+ oxidoreductase, EC 1.1.1.-
   3-hydroxypropionyl-CoA + NADP+ => H+ + NADPH + 3-oxopropionyl-CoA  (mitochondria)
   Genes: SDR42E1

11270. 3-hydroxypropionyl-CoA:NADP+ oxidoreductase (reversible), EC 1.1.1.-
   H+ + NADPH + 3-oxopropionyl-CoA => 3-hydroxypropionyl-CoA + NADP+  (mitochondria)
   Genes: SDR42E1

11271. 3-hydroxypropionyl-CoA:NADP+ oxidoreductase, EC 1.1.1.-
   3-hydroxypropionyl-CoA + NADP+ => H+ + NADPH + 3-oxopropionyl-CoA  (mitochondria)
   Genes: WWOX

11272. 3-hydroxypropionyl-CoA:NADP+ oxidoreductase (reversible), EC 1.1.1.-
   H+ + NADPH + 3-oxopropionyl-CoA => 3-hydroxypropionyl-CoA + NADP+  (mitochondria)
   Genes: WWOX

11273. 3-hydroxypropionyl-CoA:NADP+ oxidoreductase, EC 1.1.1.-
   3-hydroxypropionyl-CoA + NADP+ => H+ + NADPH + 3-oxopropionyl-CoA  (mitochondria)
   Genes: AKR1C1

11274. 3-hydroxypropionyl-CoA:NADP+ oxidoreductase (reversible), EC 1.1.1.-
   H+ + NADPH + 3-oxopropionyl-CoA => 3-hydroxypropionyl-CoA + NADP+  (mitochondria)
   Genes: AKR1C1

11275. 3-hydroxypropionyl-CoA:NADP+ oxidoreductase, EC 1.1.1.-
   3-hydroxypropionyl-CoA + NADP+ => H+ + NADPH + 3-oxopropionyl-CoA  (mitochondria)
   Genes: HSD3B7

11276. 3-hydroxypropionyl-CoA:NADP+ oxidoreductase (reversible), EC 1.1.1.-
   H+ + NADPH + 3-oxopropionyl-CoA => 3-hydroxypropionyl-CoA + NADP+  (mitochondria)
   Genes: HSD3B7

11277. 3-hydroxypropionyl-CoA:NADP+ oxidoreductase, EC 1.1.1.-
   3-hydroxypropionyl-CoA + NADP+ => H+ + NADPH + 3-oxopropionyl-CoA  (mitochondria)
   Genes: ADH5

11278. 3-hydroxypropionyl-CoA:NADP+ oxidoreductase (reversible), EC 1.1.1.-
   H+ + NADPH + 3-oxopropionyl-CoA => 3-hydroxypropionyl-CoA + NADP+  (mitochondria)
   Genes: ADH5

11279. 3-hydroxypropionyl-CoA:NADP+ oxidoreductase, EC 1.1.1.-
   3-hydroxypropionyl-CoA + NADP+ => H+ + NADPH + 3-oxopropionyl-CoA  (mitochondria)
   Genes: AKR1B10

11280. 3-hydroxypropionyl-CoA:NADP+ oxidoreductase (reversible), EC 1.1.1.-
   H+ + NADPH + 3-oxopropionyl-CoA => 3-hydroxypropionyl-CoA + NADP+  (mitochondria)
   Genes: AKR1B10

11281. 3-hydroxypropionyl-CoA:NADP+ oxidoreductase, EC 1.1.1.-
   3-hydroxypropionyl-CoA + NADP+ => H+ + NADPH + 3-oxopropionyl-CoA  (mitochondria)
   Genes: HSD17B11

11282. 3-hydroxypropionyl-CoA:NADP+ oxidoreductase (reversible), EC 1.1.1.-
   H+ + NADPH + 3-oxopropionyl-CoA => 3-hydroxypropionyl-CoA + NADP+  (mitochondria)
   Genes: HSD17B11

11283. 3-hydroxypropionyl-CoA:NADP+ oxidoreductase, EC 1.1.1.-
   3-hydroxypropionyl-CoA + NADP+ => H+ + NADPH + 3-oxopropionyl-CoA  (mitochondria)
   Genes: AKR1C4

11284. 3-hydroxypropionyl-CoA:NADP+ oxidoreductase (reversible), EC 1.1.1.-
   H+ + NADPH + 3-oxopropionyl-CoA => 3-hydroxypropionyl-CoA + NADP+  (mitochondria)
   Genes: AKR1C4

11285. 3-hydroxypropionyl-CoA:NADP+ oxidoreductase, EC 1.1.1.-
   3-hydroxypropionyl-CoA + NADP+ => H+ + NADPH + 3-oxopropionyl-CoA  (mitochondria)
   Genes: HSD17B8

11286. 3-hydroxypropionyl-CoA:NADP+ oxidoreductase (reversible), EC 1.1.1.-
   H+ + NADPH + 3-oxopropionyl-CoA => 3-hydroxypropionyl-CoA + NADP+  (mitochondria)
   Genes: HSD17B8

11287. 3-hydroxypropionyl-CoA:NADP+ oxidoreductase, EC 1.1.1.-
   3-hydroxypropionyl-CoA + NADP+ => H+ + NADPH + 3-oxopropionyl-CoA  (mitochondria)
   Genes: AKR1B15

11288. 3-hydroxypropionyl-CoA:NADP+ oxidoreductase (reversible), EC 1.1.1.-
   H+ + NADPH + 3-oxopropionyl-CoA => 3-hydroxypropionyl-CoA + NADP+  (mitochondria)
   Genes: AKR1B15

11289. 3-hydroxypropionyl-CoA:NADP+ oxidoreductase, EC 1.1.1.-
   3-hydroxypropionyl-CoA + NADP+ => H+ + NADPH + 3-oxopropionyl-CoA  (mitochondria)
   Genes: RDH14

11290. 3-hydroxypropionyl-CoA:NADP+ oxidoreductase (reversible), EC 1.1.1.-
   H+ + NADPH + 3-oxopropionyl-CoA => 3-hydroxypropionyl-CoA + NADP+  (mitochondria)
   Genes: RDH14

11291. 3-hydroxypropionyl-CoA:NADP+ oxidoreductase, EC 1.1.1.-
   3-hydroxypropionyl-CoA + NADP+ => H+ + NADPH + 3-oxopropionyl-CoA  (mitochondria)
   Genes: DHRS2

11292. 3-hydroxypropionyl-CoA:NADP+ oxidoreductase (reversible), EC 1.1.1.-
   H+ + NADPH + 3-oxopropionyl-CoA => 3-hydroxypropionyl-CoA + NADP+  (mitochondria)
   Genes: DHRS2

11293. 3-hydroxypropionyl-CoA:NADP+ oxidoreductase, EC 1.1.1.-
   3-hydroxypropionyl-CoA + NADP+ => H+ + NADPH + 3-oxopropionyl-CoA  (mitochondria)
   Genes: HTATIP2

11294. 3-hydroxypropionyl-CoA:NADP+ oxidoreductase (reversible), EC 1.1.1.-
   H+ + NADPH + 3-oxopropionyl-CoA => 3-hydroxypropionyl-CoA + NADP+  (mitochondria)
   Genes: HTATIP2

11295. 3-hydroxypropionyl-CoA:NADP+ oxidoreductase, EC 1.1.1.-
   3-hydroxypropionyl-CoA + NADP+ => H+ + NADPH + 3-oxopropionyl-CoA  (mitochondria)
   Genes: RDH10

11296. 3-hydroxypropionyl-CoA:NADP+ oxidoreductase (reversible), EC 1.1.1.-
   H+ + NADPH + 3-oxopropionyl-CoA => 3-hydroxypropionyl-CoA + NADP+  (mitochondria)
   Genes: RDH10

11297. 3-hydroxypropionyl-CoA:NADP+ oxidoreductase, EC 1.1.1.-
   3-hydroxypropionyl-CoA + NADP+ => H+ + NADPH + 3-oxopropionyl-CoA  (mitochondria)
   Genes: MDH1B

11298. 3-hydroxypropionyl-CoA:NADP+ oxidoreductase (reversible), EC 1.1.1.-
   H+ + NADPH + 3-oxopropionyl-CoA => 3-hydroxypropionyl-CoA + NADP+  (mitochondria)
   Genes: MDH1B

11299. 3-hydroxypropionyl-CoA:NADP+ oxidoreductase, EC 1.1.1.-
   3-hydroxypropionyl-CoA + NADP+ => H+ + NADPH + 3-oxopropionyl-CoA  (mitochondria)
   Genes: RDH12

11300. 3-hydroxypropionyl-CoA:NADP+ oxidoreductase (reversible), EC 1.1.1.-
   H+ + NADPH + 3-oxopropionyl-CoA => 3-hydroxypropionyl-CoA + NADP+  (mitochondria)
   Genes: RDH12

11301. 3-hydroxypropionyl-CoA:NADP+ oxidoreductase, EC 1.1.1.-
   3-hydroxypropionyl-CoA + NADP+ => H+ + NADPH + 3-oxopropionyl-CoA  (mitochondria)
   Genes: CBR4

11302. 3-hydroxypropionyl-CoA:NADP+ oxidoreductase (reversible), EC 1.1.1.-
   H+ + NADPH + 3-oxopropionyl-CoA => 3-hydroxypropionyl-CoA + NADP+  (mitochondria)
   Genes: CBR4

11303. 3-hydroxypropionyl-CoA:NADP+ oxidoreductase, EC 1.1.1.-
   3-hydroxypropionyl-CoA + NADP+ => H+ + NADPH + 3-oxopropionyl-CoA  (mitochondria)
   Genes: CTBP1

11304. 3-hydroxypropionyl-CoA:NADP+ oxidoreductase (reversible), EC 1.1.1.-
   H+ + NADPH + 3-oxopropionyl-CoA => 3-hydroxypropionyl-CoA + NADP+  (mitochondria)
   Genes: CTBP1

11305. (reversible), EC 2.3.1.7
   heptadecanoyl-CoA + L-carnitine => CoA + heptadecanoylcarnitine  (mitochondria)
   Genes: CPT2

11306. MAR02646_EXP_2, EC 2.3.1.7
   CoA + heptadecanoylcarnitine => heptadecanoyl-CoA + L-carnitine  (mitochondria)
   Genes: CPT2

11307. MAR03178_EXP_1, EC 1.3.8.7, 1.3.8.8, 1.3.8.9, 1.3.99.-
   FAD + heptadecanoyl-CoA => (2E)-heptadecenoyl-CoA + FADH2  (mitochondria)
   Genes: ACADVL

11308. MAR03179, EC 4.2.1.17
   (2E)-heptadecenoyl-CoA + H2O => 3-hydroxyheptadecanoyl-CoA  (mitochondria)
   Genes: HADHA

11309. MAR03180, EC 1.1.1.35, 1.1.1.211
   3-hydroxyheptadecanoyl-CoA + NAD+ => 3-oxoheptadecanoyl-CoA + H+ + NADH  (mitochondria)
   Genes: HSD17B10 and HADHA and HADH

11310. MAR03181, EC 2.3.1.16, 1.1.1.211
   3-oxoheptadecanoyl-CoA + CoA => acetyl-CoA + pentadecanoyl-CoA  (mitochondria)
   Genes: HADHA and HADHB and ACAA2

11311. Beta Oxidation of Long Chain Fatty Acid (Odd Chain), EC 1.3.99.3
   6 CoA + 6 FAD + 6 H2O + 6 NAD+ + pentadecanoyl-CoA => 6 acetyl-CoA + 6 FADH2 + 6 H+ + 6 NADH + propanoyl-CoA  (mitochondria)
   Genes: ACADM

11312. Beta Oxidation of Long Chain Fatty Acid (Odd Chain), EC 1.3.99.3
   6 CoA + 6 FAD + 6 H2O + 6 NAD+ + pentadecanoyl-CoA => 6 acetyl-CoA + 6 FADH2 + 6 H+ + 6 NADH + propanoyl-CoA  (mitochondria)
   Genes: ACADS

11313. MAR03182_EXP_1, EC 1.3.8.7, 1.3.8.8, 1.3.8.9, 1.3.99.-
   FAD + pentadecanoyl-CoA => (2E)-pentadecenoyl-CoA + FADH2  (mitochondria)
   Genes: ACADVL

11314. MAR03183, EC 4.2.1.17
   (2E)-pentadecenoyl-CoA + H2O => 3-hydroxypentadecanoyl-CoA  (mitochondria)
   Genes: HADHA

11315. MAR03184, EC 1.1.1.35, 1.1.1.211
   3-hydroxypentadecanoyl-CoA + NAD+ => 3-oxopentadecanoyl-CoA + H+ + NADH  (mitochondria)
   Genes: HSD17B10 and HADHA and HADH

11316. MAR03185, EC 2.3.1.16, 1.1.1.211
   3-oxopentadecanoyl-CoA + CoA => acetyl-CoA + tridecanoyl-CoA  (mitochondria)
   Genes: HADHA and HADHB and ACAA2

11317. MAR03186_EXP_1, EC 1.3.8.7, 1.3.8.8, 1.3.8.9, 1.3.99.-
   FAD + tridecanoyl-CoA => (2E)-tridecenoyl-CoA + FADH2  (mitochondria)
   Genes: ACADVL

11318. MAR03187, EC 4.2.1.17
   (2E)-tridecenoyl-CoA + H2O => 3-hydroxytridecanoyl-CoA  (mitochondria)
   Genes: HADHA

11319. MAR03188, EC 1.1.1.35, 1.1.1.211
   3-hydroxytridecanoyl-CoA + NAD+ => 3-oxotridecanoyl-CoA + H+ + NADH  (mitochondria)
   Genes: HSD17B10 and HADHA and HADH

11320. MAR03189, EC 2.3.1.16, 1.1.1.211
   3-oxotridecanoyl-CoA + CoA => acetyl-CoA + undecanoyl-CoA  (mitochondria)
   Genes: HADHA and HADHB and ACAA2

11321. MAR03190_EXP_1, EC 1.3.8.7, 1.3.99.-
   FAD + undecanoyl-CoA => (2E)-undecenoyl-CoA + FADH2  (mitochondria)
   Genes: ACADM

11322. MAR03191_EXP_1, EC 4.2.1.17
   (2E)-undecenoyl-CoA + H2O => 3-hydroxyundecanoyl-CoA  (mitochondria)
   Genes: HADHA

11323. MAR03192, EC 1.1.1.35, 1.1.1.211
   3-hydroxyundecanoyl-CoA + NAD+ => 3-oxoundecanoyl-CoA + H+ + NADH  (mitochondria)
   Genes: HSD17B10 and HADHA and HADH

11324. MAR03193, EC 2.3.1.16, 1.1.1.211
   3-oxoundecanoyl-CoA + CoA => acetyl-CoA + nonanoyl-CoA  (mitochondria)
   Genes: HADHA and HADHB and ACAA2

11325. MAR03194_EXP_1, EC 1.3.8.7, 1.3.99.-
   FAD + nonanoyl-CoA => (2E)-nonenoyl-CoA + FADH2  (mitochondria)
   Genes: ACADM

11326. MAR03195_EXP_1, EC 4.2.1.17
   (2E)-nonenoyl-CoA + H2O => 3-hydroxynonanoyl-CoA  (mitochondria)
   Genes: HADHA

11327. MAR03196, EC 1.1.1.35, 1.1.1.211
   3-hydroxynonanoyl-CoA + NAD+ => 3-oxononanoyl-CoA + H+ + NADH  (mitochondria)
   Genes: HSD17B10 and HADHA and HADH

11328. MAR03197, EC 2.3.1.16, 1.1.1.211
   3-oxononanoyl-CoA + CoA => acetyl-CoA + heptanoyl-CoA  (mitochondria)
   Genes: HADHA and HADHB and ACAA2

11329. MAR03198_EXP_1, EC 1.3.8.7, 1.3.99.-
   FAD + heptanoyl-CoA => (2E)-heptenoyl-CoA + FADH2  (mitochondria)
   Genes: ACADM

11330. MAR03199_EXP_1, EC 4.2.1.17
   (2E)-heptenoyl-CoA + H2O => 3-hydroxyheptanoyl-CoA  (mitochondria)
   Genes: HADHA

11331. MAR03200, EC 1.1.1.35, 1.1.1.211
   3-hydroxyheptanoyl-CoA + NAD+ => 3-oxoheptanoyl-CoA + H+ + NADH  (mitochondria)
   Genes: HSD17B10 and HADHA and HADH

11332. MAR03201, EC 2.3.1.16, 1.1.1.211
   3-oxoheptanoyl-CoA + CoA => acetyl-CoA + pentanoyl-CoA  (mitochondria)
   Genes: HADHA and HADHB and ACAA2

11333. MAR03202, EC 1.3.8.5
   FAD + pentanoyl-CoA => (2E)-pentenoyl-CoA + FADH2  (mitochondria)
   Genes: ACADSB

11334. MAR03203, EC 4.2.1.17
   (2E)-pentenoyl-CoA + H2O => 3-hydroxypentanoyl-CoA  (mitochondria)
   Genes: ECHS1

11335. MAR03204, EC 1.1.1.35, 1.1.1.211
   3-hydroxypentanoyl-CoA + NAD+ => 3-oxopentanoyl-CoA + H+ + NADH  (mitochondria)
   Genes: HSD17B10 and HADHA and HADH

11336. acetyl-CoA:propanoyl-CoA 2-C-acetyltransferase, EC 2.3.1.16, 1.1.1.211
   3-oxopentanoyl-CoA + CoA => acetyl-CoA + propanoyl-CoA  (mitochondria)
   Genes: HADHA and HADHB and ACAA2

11337. Fatty Acid Beta Oxidation (C5->C3), Mitochondrial
   CoA + FAD + H2O + NAD+ + pentanoyl-CoA => acetyl-CoA + FADH2 + H+ + NADH + propanoyl-CoA  (mitochondria)
   Genes: ACADS and ECHS1 and HADH and ACAA2

11338. MAR03199_EXP_2, EC 4.2.1.17
   (2E)-heptenoyl-CoA + H2O => 3-hydroxyheptanoyl-CoA  (mitochondria)
   Genes: ECHS1

11339. MAR03198_EXP_2, EC 1.3.8.7, 1.3.99.-
   FAD + heptanoyl-CoA => (2E)-heptenoyl-CoA + FADH2  (mitochondria)
   Genes: ACAD9

11340. Fatty Acid Beta Oxidation (C7->C5), Mitochondrial
   CoA + FAD + H2O + heptanoyl-CoA + NAD+ => acetyl-CoA + FADH2 + H+ + NADH + pentanoyl-CoA  (mitochondria)
   Genes: ACADM and ECHS1 and HADH and ACAA2

11341. MAR03195_EXP_2, EC 4.2.1.17
   (2E)-nonenoyl-CoA + H2O => 3-hydroxynonanoyl-CoA  (mitochondria)
   Genes: ECHS1

11342. MAR03194_EXP_2, EC 1.3.8.7, 1.3.99.-
   FAD + nonanoyl-CoA => (2E)-nonenoyl-CoA + FADH2  (mitochondria)
   Genes: ACAD9

11343. Fatty Acid Beta Oxidation (C9->C7), Mitochondrial
   CoA + FAD + H2O + NAD+ + nonanoyl-CoA => acetyl-CoA + FADH2 + H+ + heptanoyl-CoA + NADH  (mitochondria)
   Genes: ACADM and ECHS1 and HADH and ACAA2

11344. MAR03191_EXP_2, EC 4.2.1.17
   (2E)-undecenoyl-CoA + H2O => 3-hydroxyundecanoyl-CoA  (mitochondria)
   Genes: ECHS1

11345. MAR03190_EXP_2, EC 1.3.8.7, 1.3.99.-
   FAD + undecanoyl-CoA => (2E)-undecenoyl-CoA + FADH2  (mitochondria)
   Genes: ACAD9

11346. Fatty Acid Beta Oxidation (C11->C9), Mitochondrial
   CoA + FAD + H2O + NAD+ + undecanoyl-CoA => acetyl-CoA + FADH2 + H+ + NADH + nonanoyl-CoA  (mitochondria)
   Genes: ACADM and ECHS1 and HADH and ACAA2

11347. MAR03186_EXP_2, EC 1.3.8.7, 1.3.8.8, 1.3.8.9, 1.3.99.-
   FAD + tridecanoyl-CoA => (2E)-tridecenoyl-CoA + FADH2  (mitochondria)
   Genes: ACADL

11348. MAR03186_EXP_3, EC 1.3.8.7, 1.3.8.8, 1.3.8.9, 1.3.99.-
   FAD + tridecanoyl-CoA => (2E)-tridecenoyl-CoA + FADH2  (mitochondria)
   Genes: ACADM

11349. MAR03186_EXP_4, EC 1.3.8.7, 1.3.8.8, 1.3.8.9, 1.3.99.-
   FAD + tridecanoyl-CoA => (2E)-tridecenoyl-CoA + FADH2  (mitochondria)
   Genes: ACAD9

11350. Fatty Acid Beta Oxidation (C13->C11), Mitochondrial
   CoA + FAD + H2O + NAD+ + tridecanoyl-CoA => acetyl-CoA + FADH2 + H+ + NADH + undecanoyl-CoA  (mitochondria)
   Genes: ACADVL and HADHA and HADHB

11351. MAR03182_EXP_2, EC 1.3.8.7, 1.3.8.8, 1.3.8.9, 1.3.99.-
   FAD + pentadecanoyl-CoA => (2E)-pentadecenoyl-CoA + FADH2  (mitochondria)
   Genes: ACADL

11352. MAR03182_EXP_3, EC 1.3.8.7, 1.3.8.8, 1.3.8.9, 1.3.99.-
   FAD + pentadecanoyl-CoA => (2E)-pentadecenoyl-CoA + FADH2  (mitochondria)
   Genes: ACADM

11353. MAR03182_EXP_4, EC 1.3.8.7, 1.3.8.8, 1.3.8.9, 1.3.99.-
   FAD + pentadecanoyl-CoA => (2E)-pentadecenoyl-CoA + FADH2  (mitochondria)
   Genes: ACAD9

11354. Fatty Acid Beta Oxidation (C15->C13), Mitochondrial
   CoA + FAD + H2O + NAD+ + pentadecanoyl-CoA => acetyl-CoA + FADH2 + H+ + NADH + tridecanoyl-CoA  (mitochondria)
   Genes: ACADVL and HADHA and HADHB

11355. MAR03178_EXP_2, EC 1.3.8.7, 1.3.8.8, 1.3.8.9, 1.3.99.-
   FAD + heptadecanoyl-CoA => (2E)-heptadecenoyl-CoA + FADH2  (mitochondria)
   Genes: ACADL

11356. MAR03178_EXP_3, EC 1.3.8.7, 1.3.8.8, 1.3.8.9, 1.3.99.-
   FAD + heptadecanoyl-CoA => (2E)-heptadecenoyl-CoA + FADH2  (mitochondria)
   Genes: ACADM

11357. MAR03178_EXP_4, EC 1.3.8.7, 1.3.8.8, 1.3.8.9, 1.3.99.-
   FAD + heptadecanoyl-CoA => (2E)-heptadecenoyl-CoA + FADH2  (mitochondria)
   Genes: ACAD9

11358. Fatty Acid Beta Oxidation (C17->C15), Mitochondrial
   CoA + FAD + H2O + heptadecanoyl-CoA + NAD+ => acetyl-CoA + FADH2 + H+ + NADH + pentadecanoyl-CoA  (mitochondria)
   Genes: ACADVL and HADHA and HADHB

11359. Dehydrogenation of Heptadecanoyl Coa, EC 1.3.8.8
   FAD + heptadecanoyl-CoA => FADH2 + Trans-Delta-2-Heptadecanoyl Coenzyme A  (mitochondria)
   Genes: ACADL

11360. Hydrolysis of Heptadecenoyl Coa, EC 3.1.2.2
   H2O + Trans-Delta-2-Heptadecanoyl Coenzyme A => CoA + H+ + Trans-Delta-2-Heptadecanoic Acid  (mitochondria)
   Genes: ACOT7

11361. Hydrolysis of Heptadecenoyl Coa, EC 3.1.2.2
   H2O + Trans-Delta-2-Heptadecanoyl Coenzyme A => CoA + H+ + Trans-Delta-2-Heptadecanoic Acid  (mitochondria)
   Genes: ACOT8

11362. Hydrolysis of Heptadecenoyl Coa, EC 3.1.2.2
   H2O + Trans-Delta-2-Heptadecanoyl Coenzyme A => CoA + H+ + Trans-Delta-2-Heptadecanoic Acid  (mitochondria)
   Genes: ACOT13

11363. Hydrolysis of Heptadecenoyl Coa, EC 3.1.2.2
   H2O + Trans-Delta-2-Heptadecanoyl Coenzyme A => CoA + H+ + Trans-Delta-2-Heptadecanoic Acid  (mitochondria)
   Genes: ACOT2

11364. MAR02650_EXP_1, EC 2.3.1.7
   (10Z)-heptadecenoyl-CoA + L-carnitine => CoA + heptadecenoylcarnitine(7)  (mitochondria)
   Genes: CRAT

11365. (reversible), EC 2.3.1.7
   CoA + heptadecenoylcarnitine(7) => (10Z)-heptadecenoyl-CoA + L-carnitine  (mitochondria)
   Genes: CRAT

11366. MAR02650_EXP_2, EC 2.3.1.7
   (10Z)-heptadecenoyl-CoA + L-carnitine => CoA + heptadecenoylcarnitine(7)  (mitochondria)
   Genes: CPT2

11367. (reversible), EC 2.3.1.7
   CoA + heptadecenoylcarnitine(7) => (10Z)-heptadecenoyl-CoA + L-carnitine  (mitochondria)
   Genes: CPT2

11368. MAR03396
   (10Z)-heptadecenoyl-CoA + 7 CoA + 6 FAD + 7 H2O + 7 NAD+ => 7 acetyl-CoA + 6 FADH2 + 7 H+ + 7 NADH + propanoyl-CoA  (mitochondria)

11369. MAR02653_EXP_1, EC 2.3.1.7
   9-heptadecenoyl-CoA + L-carnitine => CoA + heptadecenoylcarnitine(8)  (mitochondria)
   Genes: CRAT

11370. (reversible), EC 2.3.1.7
   CoA + heptadecenoylcarnitine(8) => 9-heptadecenoyl-CoA + L-carnitine  (mitochondria)
   Genes: CRAT

11371. MAR02653_EXP_2, EC 2.3.1.7
   9-heptadecenoyl-CoA + L-carnitine => CoA + heptadecenoylcarnitine(8)  (mitochondria)
   Genes: CPT2

11372. (reversible), EC 2.3.1.7
   CoA + heptadecenoylcarnitine(8) => 9-heptadecenoyl-CoA + L-carnitine  (mitochondria)
   Genes: CPT2

11373. MAR03397
   9-heptadecenoyl-CoA + 7 CoA + 6 FAD + 7 H2O + 7 NAD+ => 7 acetyl-CoA + 6 FADH2 + 7 H+ + 7 NADH + propanoyl-CoA  (mitochondria)

11374. (reversible), EC 2.3.1.7
   L-carnitine + stearoyl-CoA => CoA + stearoylcarnitine  (mitochondria)
   Genes: CRAT

11375. MAR02656_EXP_1, EC 2.3.1.7
   CoA + stearoylcarnitine => L-carnitine + stearoyl-CoA  (mitochondria)
   Genes: CRAT

11376. (reversible), EC 2.3.1.7
   L-carnitine + stearoyl-CoA => CoA + stearoylcarnitine  (mitochondria)
   Genes: CPT2

11377. MAR02656_EXP_2, EC 2.3.1.7
   CoA + stearoylcarnitine => L-carnitine + stearoyl-CoA  (mitochondria)
   Genes: CPT2

11378. MAR02659_EXP_1, EC 2.3.1.7
   (13Z)-octadecenoyl-CoA + L-carnitine => CoA + octadecenoylcarnitine(5)  (mitochondria)
   Genes: CRAT

11379. (reversible), EC 2.3.1.7
   CoA + octadecenoylcarnitine(5) => (13Z)-octadecenoyl-CoA + L-carnitine  (mitochondria)
   Genes: CRAT

11380. MAR02659_EXP_2, EC 2.3.1.7
   (13Z)-octadecenoyl-CoA + L-carnitine => CoA + octadecenoylcarnitine(5)  (mitochondria)
   Genes: CPT2

11381. (reversible), EC 2.3.1.7
   CoA + octadecenoylcarnitine(5) => (13Z)-octadecenoyl-CoA + L-carnitine  (mitochondria)
   Genes: CPT2

11382. MAR03406_EXP_1, EC 4.2.1.17, 1.1.1.35, 1.1.1.211, 1.3.8.7, 1.3.8.8, 1.3.8.9, 2.3.1.16
   (13Z)-octadecenoyl-CoA + 8 CoA + 7 FAD + 8 H2O + 8 NAD+ => 9 acetyl-CoA + 7 FADH2 + 8 H+ + 8 NADH  (mitochondria)
   Genes: ACAA1

11383. MAR03406_EXP_10, EC 4.2.1.17, 1.1.1.35, 1.1.1.211, 1.3.8.7, 1.3.8.8, 1.3.8.9, 2.3.1.16
   (13Z)-octadecenoyl-CoA + 8 CoA + 7 FAD + 8 H2O + 8 NAD+ => 9 acetyl-CoA + 7 FADH2 + 8 H+ + 8 NADH  (mitochondria)
   Genes: ACAA2

11384. MAR03406_EXP_11, EC 4.2.1.17, 1.1.1.35, 1.1.1.211, 1.3.8.7, 1.3.8.8, 1.3.8.9, 2.3.1.16
   (13Z)-octadecenoyl-CoA + 8 CoA + 7 FAD + 8 H2O + 8 NAD+ => 9 acetyl-CoA + 7 FADH2 + 8 H+ + 8 NADH  (mitochondria)
   Genes: ACAD9

11385. MAR03406_EXP_2, EC 4.2.1.17, 1.1.1.35, 1.1.1.211, 1.3.8.7, 1.3.8.8, 1.3.8.9, 2.3.1.16
   (13Z)-octadecenoyl-CoA + 8 CoA + 7 FAD + 8 H2O + 8 NAD+ => 9 acetyl-CoA + 7 FADH2 + 8 H+ + 8 NADH  (mitochondria)
   Genes: HSD17B10

11386. MAR03406_EXP_3, EC 4.2.1.17, 1.1.1.35, 1.1.1.211, 1.3.8.7, 1.3.8.8, 1.3.8.9, 2.3.1.16
   (13Z)-octadecenoyl-CoA + 8 CoA + 7 FAD + 8 H2O + 8 NAD+ => 9 acetyl-CoA + 7 FADH2 + 8 H+ + 8 NADH  (mitochondria)
   Genes: ACADVL

11387. MAR03406_EXP_4, EC 4.2.1.17, 1.1.1.35, 1.1.1.211, 1.3.8.7, 1.3.8.8, 1.3.8.9, 2.3.1.16
   (13Z)-octadecenoyl-CoA + 8 CoA + 7 FAD + 8 H2O + 8 NAD+ => 9 acetyl-CoA + 7 FADH2 + 8 H+ + 8 NADH  (mitochondria)
   Genes: HADHA

11388. MAR03406_EXP_5, EC 4.2.1.17, 1.1.1.35, 1.1.1.211, 1.3.8.7, 1.3.8.8, 1.3.8.9, 2.3.1.16
   (13Z)-octadecenoyl-CoA + 8 CoA + 7 FAD + 8 H2O + 8 NAD+ => 9 acetyl-CoA + 7 FADH2 + 8 H+ + 8 NADH  (mitochondria)
   Genes: ACADL

11389. MAR03406_EXP_6, EC 4.2.1.17, 1.1.1.35, 1.1.1.211, 1.3.8.7, 1.3.8.8, 1.3.8.9, 2.3.1.16
   (13Z)-octadecenoyl-CoA + 8 CoA + 7 FAD + 8 H2O + 8 NAD+ => 9 acetyl-CoA + 7 FADH2 + 8 H+ + 8 NADH  (mitochondria)
   Genes: ACADM

11390. MAR03406_EXP_7, EC 4.2.1.17, 1.1.1.35, 1.1.1.211, 1.3.8.7, 1.3.8.8, 1.3.8.9, 2.3.1.16
   (13Z)-octadecenoyl-CoA + 8 CoA + 7 FAD + 8 H2O + 8 NAD+ => 9 acetyl-CoA + 7 FADH2 + 8 H+ + 8 NADH  (mitochondria)
   Genes: ECHS1

11391. MAR03406_EXP_8, EC 4.2.1.17, 1.1.1.35, 1.1.1.211, 1.3.8.7, 1.3.8.8, 1.3.8.9, 2.3.1.16
   (13Z)-octadecenoyl-CoA + 8 CoA + 7 FAD + 8 H2O + 8 NAD+ => 9 acetyl-CoA + 7 FADH2 + 8 H+ + 8 NADH  (mitochondria)
   Genes: HADHB

11392. MAR03406_EXP_9, EC 4.2.1.17, 1.1.1.35, 1.1.1.211, 1.3.8.7, 1.3.8.8, 1.3.8.9, 2.3.1.16
   (13Z)-octadecenoyl-CoA + 8 CoA + 7 FAD + 8 H2O + 8 NAD+ => 9 acetyl-CoA + 7 FADH2 + 8 H+ + 8 NADH  (mitochondria)
   Genes: HADH

11393. (reversible), EC 2.3.1.7
   cis-vaccenoyl-CoA + L-carnitine => CoA + octadecenoylcarnitine(7)  (mitochondria)
   Genes: CRAT

11394. MAR02662_EXP_1, EC 2.3.1.7
   CoA + octadecenoylcarnitine(7) => cis-vaccenoyl-CoA + L-carnitine  (mitochondria)
   Genes: CRAT

11395. (reversible), EC 2.3.1.7
   cis-vaccenoyl-CoA + L-carnitine => CoA + octadecenoylcarnitine(7)  (mitochondria)
   Genes: CPT2

11396. MAR02662_EXP_2, EC 2.3.1.7
   CoA + octadecenoylcarnitine(7) => cis-vaccenoyl-CoA + L-carnitine  (mitochondria)
   Genes: CPT2

11397. MAR03244_EXP_1, EC 1.3.8.7, 1.3.8.8, 1.3.8.9, 1.3.99.-
   cis-vaccenoyl-CoA + FAD => FADH2 + trans,cis-octadeca-2,11-dienoyl-CoA  (mitochondria)
   Genes: ACADVL

11398. MAR03245, EC 4.2.1.17
   H2O + trans,cis-octadeca-2,11-dienoyl-CoA => (S)-3-hydroxy-11-cis-octadecenoyl-CoA  (mitochondria)
   Genes: HADHA

11399. MAR03246, EC 1.1.1.35, 1.1.1.211
   (S)-3-hydroxy-11-cis-octadecenoyl-CoA + NAD+ => 3-oxo-11-cis-octadecenoyl-CoA + H+ + NADH  (mitochondria)
   Genes: HSD17B10 and HADHA and HADH

11400. MAR03247, EC 2.3.1.16, 1.1.1.211
   3-oxo-11-cis-octadecenoyl-CoA + CoA => acetyl-CoA + palmitoleoyl-CoA  (mitochondria)
   Genes: HADHA and HADHB and ACAA2

11401. Beta Oxidation Fatty Acid, EC 4.2.1.74
   4 CoA + 3 FAD + 4 H2O + 4 NAD+ + palmitoleoyl-CoA => 4 acetyl-CoA + 3 FADH2 + 4 H+ + 4 NADH + octanoyl-CoA  (mitochondria)
   Genes: ACADM

11402. Beta Oxidation Fatty Acid, EC 4.2.1.74
   4 CoA + 3 FAD + 4 H2O + 4 NAD+ + palmitoleoyl-CoA => 4 acetyl-CoA + 3 FADH2 + 4 H+ + 4 NADH + octanoyl-CoA  (mitochondria)
   Genes: ACADS

11403. MAR03250_EXP_1, EC 1.3.8.7, 1.3.8.8, 1.3.8.9, 1.3.99.-
   FAD + palmitoleoyl-CoA => FADH2 + trans,cis-hexadeca-2,9-dienoyl-CoA  (mitochondria)
   Genes: ACADVL

11404. MAR03252, EC 4.2.1.17
   H2O + trans,cis-hexadeca-2,9-dienoyl-CoA => (S)-3-hydroxypalmitoleoyl-CoA  (mitochondria)
   Genes: HADHA